One subsystem of 525283.9 (emmamglass/PATHGENN), a genome-scale metabolic model of Fusobacterium nucleatum subsp. nucleatum ATCC 23726: 55 reactions and 57 genes.
The model file names no subsystems; reactions are grouped by the subsystem or pathway that their identifiers have in BiGG, VMH, KEGG or MetaCyc, so a group may be only a fragment of its pathway.
Gene identifiers with a prefix, such as pmob:HG718_01310, appear to be sequence matches in KEGG and can belong to other species.

- APS + PPi => Sulfate + ATP in the cytosol. Sulfate Adenylyltransferase (EC 2.7.7.4), encoded by pmob:HG718_01310 or nmv:NITMOv2_0338 or ate:Athe_1194 or acal:BUM88_04845 or azm:DM194_02820 or rpe:RPE_1761.
- ATP + APS <=> 3-phosphoadenylylsulfate + ADP + H+ in the cytosol. Adenylylsulfate Kinase (EC 2.7.1.25), encoded by pmob:HG718_01310 or nmv:NITMOv2_0338 or azm:DM194_02820 or rpe:RPE_1761.
- GDP + trdrd <=> dGDP + H2O + trdox in the cytosol. 2'-Deoxyguanosine 5'-diphosphate:oxidized-thioredoxin (EC 1.17.4.1), encoded by psor:RSJ16_14285 or fnu:FN0102 or fne:FSDG_01388.
- Phosphoenolpyruvate + H+ + dGDP <=> Pyruvate + dGTP in the cytosol. dATP:pyruvate O2-phosphotransferase (EC 2.7.1.40), encoded by fnu:FN1765.
- GDP + Phosphoenolpyruvate + H+ <=> Pyruvate + GTP in the cytosol. GTP:pyruvate 2-O-phosphotransferase (EC 2.7.1.40), encoded by fnu:FN1765.
- Phosphoenolpyruvate + H+ + dADP <=> dATP + Pyruvate in the cytosol. dATP:pyruvate 2-O-phosphotransferase (EC 2.7.1.40), encoded by fnu:FN1765.
- dGTP + H2O => dGMP + PPi + 2 H+ in the cytosol. 2'-Deoxyguanosine 5'-triphosphate diphosphohydrolase (EC 3.6.1.-, 3.6.1.19), encoded by cst:CLOST_0588 or ntr:B0W44_04475.
- ATP + H+ + dGMP <=> ADP + dGDP in the cytosol. Dgmp Phosphotransferase (EC 2.7.4.12, 2.7.4.8), encoded by fnu:FN2033.
- H2O + dGTP <=> Deoxyguanosine + H+ + Triphosphate in the cytosol. dGTP triphosphohydrolase (EC 3.1.5.1), encoded by lvs:LOKVESSMR4R_01654 or acta:C1701_22355.
- ADP + trdrd <=> dADP + H2O + trdox in the cytosol. 2'-Deoxyadenosine 5'-diphosphate:oxidized-thioredoxin (EC 1.17.4.1), encoded by psor:RSJ16_14285 or fnu:FN0102 or fne:FSDG_01388.
- dAMP + ATP + H+ <=> ADP + dADP in the cytosol. Atp:Damp Phosphotransferase (EC 2.7.4.11, 2.7.4.3), encoded by fnt:HMPREF0405_00482.
- ADPribose + H2O => AMP + 2 H+ + ribose-5-phosphate in the cytosol. Adp-Ribose Pyrophosphatase (EC 3.6.1.-, 3.6.1.13, 3.6.1.21), encoded by fnu:FN0874 or gfe:Gferi_14420 or fus:HMPREF0409_00834.
- ATP + AMP + H+ <=> 2 ADP in the cytosol. Adenylokinase (EC 2.7.4.3), encoded by fnt:HMPREF0405_00482.
- HYXN + PRPP => PPi + H+ + IMP in the cytosol. Hypoxanthine Phosphoribosyltransferase (EC 2.4.2.8), encoded by fnu:FN0288.
- GTP + L-Aspartate + IMP => Adenylosuccinate + Phosphate + GDP + 2 H+ in the cytosol. ADENYLOSUCCINATE-SYNTHASE-RXN (EC 6.3.4.4), encoded by fnu:FN1605.
- Adenylosuccinate <=> AMP + Fumarate in the cytosol. 6-N-(1,2-dicarboxyethyl)AMP AMP-lyase (EC 4.3.2.2), encoded by fnu:FN0368.
- SAICAR <=> Fumarate + AICAR in the cytosol. 6-N-(1,2-Dicarboxyethyl)Amp Amp-Lyase (EC 4.3.2.2), encoded by fnu:FN0368.
- 10-Formyltetrahydrofolate + AICAR <=> Tetrahydrofolate + FAICAR in the cytosol. 10-Formyltetrahydrofolate:5'-phosphoribosyl-5-amino-4- (EC 2.1.2.3), encoded by fus:HMPREF0409_00708.
- 10-Formyltetrahydrofolate + GAR <=> H+ + Tetrahydrofolate + N-Formyl-GAR in the cytosol. Phosphoribosylglycinamide Formyltransferase (EC 2.1.2.2), encoded by fnu:FN0985 or efal:FH779_10995.
- H2O + ATP + L-Glutamine + N-Formyl-GAR => ADP + Phosphate + L-Glutamate + H+ + 5'-Phosphoribosylformylglycinamidine in the cytosol. Phosphoribosylformylglycinamidine Synthase (EC 6.3.5.3), encoded by fnu:FN0990.
- 5'-Phosphoribosylformylglycinamidine + ATP <=> AIR + ADP + Phosphate + H+ in the cytosol. Phosphoribosylformylglycinamidine Cyclo-Ligase (EC 6.3.3.1), encoded by fnc:HMPREF0946_00452.
- FAICAR => IMP + H2O in the cytosol. IMP 1,2-hydrolase (decyclizing) (EC 2.1.2.3, 3.5.4.10), encoded by fus:HMPREF0409_00708.
- H2O + NAD + IMP <=> NADH + H+ + XMP in the cytosol. IMP dehydrogenase (EC 1.1.1.205), encoded by fnu:FN1231.
- NH3 + XMP + ATP => GMP + PPi + AMP + 3 H+ in the cytosol. Gmp Synthetase (EC 6.3.4.1, 6.3.5.2), encoded by fnu:FN1444.
- ATP + H+ + GMP <=> ADP + GDP in the cytosol. Guanylate Kinase (EC 2.7.4.8), encoded by fnu:FN2033.
- H2O + ATP + L-Glutamine + XMP => PPi + AMP + L-Glutamate + 3 H+ + GMP in the cytosol. GMP synthase (EC 6.3.5.2), encoded by fnu:FN1444.
- Guanine + PRPP => PPi + H+ + GMP in the cytosol. Diphosphate 5-Phospho-Alpha-D-Ribosyltransferase (EC 2.4.2.22, 2.4.2.7, 2.4.2.8), encoded by fnu:FN0288 or syf:Synpcc7942_2454 or fnc:HMPREF0946_01819 or fnu:FN1483.
- XAN + PRPP => PPi + H+ + XMP in the cytosol. Xmp:Pyrophosphate Phosphoribosyltransferase (EC 2.4.2.22, 2.4.2.8), encoded by fnu:FN0288.
- dITP + H2O => dIMP + PPi + 2 H+ in the cytosol. 2'-Deoxyinosine-5'-triphosphate pyrophosphohydrolase (EC 3.6.1.-, 3.6.1.19), encoded by cst:CLOST_0588 or ntr:B0W44_04475.
- XTP + H2O => PPi + 2 H+ + XMP in the cytosol. XTP pyrophosphohydrolase (EC 3.6.1.-, 3.6.1.19, 3.6.1.66), encoded by cst:CLOST_0588 or ntr:B0W44_04475.
- H2O + GTP => PPi + 2 H+ + GMP in the cytosol. GTP diphosphohydrolase (diphosphate-forming) (EC 3.6.1.19, 3.6.1.8), encoded by cst:CLOST_0588 or ntr:B0W44_04475.
- ITP + H2O => PPi + 2 H+ + IMP in the cytosol. Inosine 5'-triphosphate pyrophosphohydrolase (EC 3.6.1.-, 3.6.1.19, 3.6.1.8), encoded by cst:CLOST_0588 or ntr:B0W44_04475.
- H2O + ATP => ADP + Phosphate + H+ in the cytosol. 3.6.4.9-RXN (EC 3.6.1.15, 3.6.1.3, 3.6.1.5), encoded by mana:MAMMFC1_02834 or saf:SULAZ_1426 or mhw:ACT01_02145 or elm:ELI_2452 or fnu:FN0245 or cfm:BJL90_02685.
- ATP => cAMP + PPi + H+ in the cytosol. Adenylate Cyclase, Nucleus (EC 4.6.1.1), encoded by len:LEP3755_10520 or lmay:DPV73_03925 or ter:Tery_3412 or cber:B5D82_13340 or sok:D0B54_20820.
- H2O + cAMP => AMP + H+ in the cytosol. Adenosine 3',5'-Phosphate 5'-Nucleotidohydrolase, Nucleus (EC 3.1.4.17, 3.1.4.53), encoded by ccoh:SAMEA4530647_0482.
- GTP => cGMP + PPi + H+ in the cytosol. Guanylate Cyclase, Nucleus (EC 4.6.1.1, 4.6.1.2), encoded by len:LEP3755_10520 or lmay:DPV73_03925 or ter:Tery_3412 or cber:B5D82_13340 or sok:D0B54_20820.
- 5-Amino-4-imidazolecarboxyamide + PRPP => AICAR + PPi + H+ in the cytosol. 1-(5'-Phosphoribosyl)-5-Amino-4-Imidazolecarboxamide:Pyrophosphate Phosphoribosyltransferase (EC 2.4.2.7), encoded by syf:Synpcc7942_2454 or fnc:HMPREF0946_01819 or fnu:FN1483.
- 5'-Phosphoribosyl-4-carboxy-5-aminoimidazole => 5-phosphoribosyl-5-carboxyaminoimidazole + H+ in the cytosol. 5-carboxyamino-1-(5-phospho-D-ribosyl)imidazole carboxymutase (EC 5.4.99.18), encoded by fhw:RN87_07835.
- ATP + GTP <=> AMP + 2 H+ + Guanosine 5'-triphosphate,3'-diphosphate in the cytosol. Gtp Diphosphokinase (EC 2.7.6.5), encoded by fnu:FN1482 or fnu:FN0926.
- Guanosine 5'-triphosphate,3'-diphosphate + H2O => Guanosine 3',5'-bis(diphosphate) + Phosphate + H+ in the cytosol. Guanosine-5'-Triphosphate,3'-Diphosphate Pyrophosphatase (EC 3.6.1.11, 3.6.1.40), encoded by fnu:FN0871 or tav:G4V39_10830 or tid:Thein_0147.
- H2O + Guanosine 3',5'-bis(diphosphate) => PPi + GDP in the cytosol. Guanosine-3',5'-bis(diphosphate) 3'-pyrophosphohydrolase (EC 3.1.7.2), encoded by fnu:FN1482.
- deoxyribose-1-phosphate + Guanine => Deoxyguanosine + Phosphate in the cytosol. Deoxyguanosine:orthophosphate ribosyltransferase (EC 2.4.2.1, 2.4.2.4), encoded by fnu:FN0435 or apv:Apar_0977.
- Adenosine + Phosphate <=> Adenine + Ribose 1-phosphate in the cytosol. Purine Nucleoside Phosphorylase (EC 2.4.2.1), encoded by fnu:FN0435 or apv:Apar_0977.
- PRPP + Adenine => PPi + AMP + H+ in the cytosol. ADENPRIBOSYLTRAN-RXN (EC 2.4.2.7, 2.4.2.8), encoded by fnu:FN0288 or syf:Synpcc7942_2454 or fnc:HMPREF0946_01819 or fnu:FN1483.
- Adenine + deoxyribose-1-phosphate => Deoxyadenosine + Phosphate in the cytosol. Deoxyadenosine:orthophosphate ribosyltransferase (EC 2.4.2.1), encoded by fnu:FN0435 or apv:Apar_0977.
- HYXN + Ribose 1-phosphate => Inosine + Phosphate in the cytosol. Inosine:Phosphate Alpha-D-Ribosyltransferase (EC 2.4.2.1, 2.4.2.15), encoded by fnu:FN0435 or apv:Apar_0977.
- XAN + Ribose 1-phosphate => Xanthosine + Phosphate in the cytosol. Xanthosine:Orthophosphate Ribosyltransferase (EC 2.4.2.-, 2.4.2.1), encoded by fnu:FN0435 or apv:Apar_0977.
- Guanine + Ribose 1-phosphate => Guanosine + Phosphate in the cytosol. Purine Nucleoside Phosphorylase (EC 2.4.2.1, 2.4.2.15), encoded by fnu:FN0435 or apv:Apar_0977.
- HYXN + deoxyribose-1-phosphate => Deoxyinosine + Phosphate in the cytosol. Deoxyinosine:orthophosphate ribosyltransferase (EC 2.4.2.1, 2.4.2.4), encoded by fnu:FN0435 or apv:Apar_0977.
- ATP + L-Aspartate + 5'-Phosphoribosyl-4-carboxy-5-aminoimidazole => ADP + Phosphate + 2 H+ + SAICAR in the cytosol. Phosphoribosylaminoimidazole-Succinocarboxamide Synthetase (EC 6.3.2.6), encoded by fnu:FN0988.
- ATP + APS => Sulfate + H+ + AppppA in the cytosol. APS:ATP adenylyltransferase (EC 2.7.7.53), encoded by pfi:PFC_04760.
- AppppA + H2O <=> 2 ADP in the cytosol. Bis(5'-Nucleosyl)-Tetraphosphatase (Symmetrical) (EC 3.6.1.41), encoded by bbay:A4V04_08670.
- ATP + ADP => Phosphate + H+ + AppppA in the cytosol. ADP:ATP adenylyltransferase (EC 2.7.7.53), encoded by pfi:PFC_04760.
- H2O + L-Glutamine + PRPP => PPi + L-Glutamate + H+ + 5-Phosphoribosylamine in the cytosol. Glutamine Ribosylpyrophosphate 5-Phosphate Amidotransferase (EC 2.4.2.14), encoded by fnu:FN0987.
- 5-Phosphoribosylamine + ATP + Glycine => ADP + Phosphate + H+ + GAR in the cytosol. Phosphoribosylglycinamide Synthetase (EC 6.3.4.13), encoded by fnu:FN0981.

Genes: fnu:FN1444, fus:HMPREF0409_00708, pmob:HG718_01310, nmv:NITMOv2_0338, ate:Athe_1194, acal:BUM88_04845, azm:DM194_02820, rpe:RPE_1761, psor:RSJ16_14285, fnu:FN0102, fne:FSDG_01388, fnu:FN0874, gfe:Gferi_14420, fus:HMPREF0409_00834, fnt:HMPREF0405_00482, fnu:FN0288, syf:Synpcc7942_2454, fnc:HMPREF0946_01819, fnu:FN1483, fnu:FN1605, cst:CLOST_0588, ntr:B0W44_04475, mana:MAMMFC1_02834, saf:SULAZ_1426, mhw:ACT01_02145, elm:ELI_2452, fnu:FN0245, cfm:BJL90_02685, fnc:HMPREF0946_00452, fnu:FN0871, tav:G4V39_10830, tid:Thein_0147, len:LEP3755_10520, lmay:DPV73_03925, ter:Tery_3412, cber:B5D82_13340, sok:D0B54_20820, fnu:FN1231, fnu:FN0368, fhw:RN87_07835, fnu:FN1482, fnu:FN0926, ccoh:SAMEA4530647_0482, fnu:FN0435, apv:Apar_0977, lvs:LOKVESSMR4R_01654, acta:C1701_22355, fnu:FN0985, efal:FH779_10995, fnu:FN0990, fnu:FN0988, bbay:A4V04_08670, fnu:FN1765, fnu:FN2033, pfi:PFC_04760, fnu:FN0981, fnu:FN0987

Subsystem: Purine metabolism